output_orthofinder_from_CFT073 (PaulineGHG/aucomana), a genome-scale metabolic model of an organism or community that the file does not name: subsystems with one or two reactions (part 4 of 5)

NAD phosphorylation and transhydrogenation
1. Probable inorganic polyphosphate/ATP-NAD kinase
   NAD+ + ATP → H+ + NADP+ + ADP  (cytosol)
   Genes: UTI89_C2949
2. NAD(P) transhydrogenase
   NADPH [cytosol] + NAD+ [cytosol] + H+ [cytosol] ⇌ NADP+ [cytosol] + NADH [cytosol] + H+ [extracellular]
   Genes: (UTI89_C1790) or (UTI89_C1791)

mitochondrial NADPH production (yeast)
1. Probable inorganic polyphosphate/ATP-NAD kinase
   NAD+ + ATP → H+ + NADP+ + ADP  (cytosol)
   Genes: UTI89_C2949

NAD phosphorylation and dephosphorylation
1. Probable inorganic polyphosphate/ATP-NAD kinase
   NAD+ + ATP → H+ + NADP+ + ADP  (cytosol)
   Genes: UTI89_C2949
2. NAD(P) transhydrogenase
   NADPH [cytosol] + NAD+ [cytosol] + H+ [cytosol] ⇌ NADP+ [cytosol] + NADH [cytosol] + H+ [extracellular]
   Genes: (UTI89_C1790) or (UTI89_C1791)

PWY-8148
1. Probable inorganic polyphosphate/ATP-NAD kinase
   NAD+ + ATP → H+ + NADP+ + ADP  (cytosol)
   Genes: UTI89_C2949

aerobic respiration I (cytochrome c)
1. NADH dehydrogenase I
   5 H+ [cytosol] + a ubiquinone [cytosol] + NADH [cytosol] ⇌ 4 H+ [extracellular] + NAD+ [cytosol] + an ubiquinol [cytosol]
   Genes: (UTI89_C2558) or (UTI89_C2560) or (UTI89_C2561) or (UTI89_C1237) or (UTI89_C2565) or (UTI89_C2559) or (UTI89_C2566) or (UTI89_C2557) or (UTI89_C2564) or (UTI89_C2567) or (UTI89_C2556) or (UTI89_C2562) or (UTI89_C2568) or (UTI89_C2563)
2. Succinate dehydrogenase flavoprotein subunit
   a ubiquinone + succinate → an ubiquinol + fumarate  (cytosol)
   Genes: (UTI89_C0717) or (UTI89_C0719) or (UTI89_C0720) or (UTI89_C4754) or (UTI89_C4753)

Fe(II) oxidation
1. NADH dehydrogenase I
   5 H+ [cytosol] + a ubiquinone [cytosol] + NADH [cytosol] ⇌ 4 H+ [extracellular] + NAD+ [cytosol] + an ubiquinol [cytosol]
   Genes: (UTI89_C2558) or (UTI89_C2560) or (UTI89_C2561) or (UTI89_C1237) or (UTI89_C2565) or (UTI89_C2559) or (UTI89_C2566) or (UTI89_C2557) or (UTI89_C2564) or (UTI89_C2567) or (UTI89_C2556) or (UTI89_C2562) or (UTI89_C2568) or (UTI89_C2563)

NADH to cytochrome bd oxidase electron transfer I
1. NADH dehydrogenase I
   5 H+ [cytosol] + a ubiquinone [cytosol] + NADH [cytosol] ⇌ 4 H+ [extracellular] + NAD+ [cytosol] + an ubiquinol [cytosol]
   Genes: (UTI89_C2558) or (UTI89_C2560) or (UTI89_C2561) or (UTI89_C1237) or (UTI89_C2565) or (UTI89_C2559) or (UTI89_C2566) or (UTI89_C2557) or (UTI89_C2564) or (UTI89_C2567) or (UTI89_C2556) or (UTI89_C2562) or (UTI89_C2568) or (UTI89_C2563)
2. Ubiquinol oxidase polypeptide I
   2 an ubiquinol [cytosol] + dioxygen [cytosol] + 4 H+ [cytosol] → 2 a ubiquinone [cytosol] + 4 H+ [extracellular] + 2 H2O [cytosol]
   Genes: (UTI89_C1047) or (UTI89_C0727) or (UTI89_C0729) or (UTI89_C1046) or (UTI89_C0455)

NADH to cytochrome bo oxidase electron transfer I
1. NADH dehydrogenase I
   5 H+ [cytosol] + a ubiquinone [cytosol] + NADH [cytosol] ⇌ 4 H+ [extracellular] + NAD+ [cytosol] + an ubiquinol [cytosol]
   Genes: (UTI89_C2558) or (UTI89_C2560) or (UTI89_C2561) or (UTI89_C1237) or (UTI89_C2565) or (UTI89_C2559) or (UTI89_C2566) or (UTI89_C2557) or (UTI89_C2564) or (UTI89_C2567) or (UTI89_C2556) or (UTI89_C2562) or (UTI89_C2568) or (UTI89_C2563)
2. Cytochrome O ubiquinol oxidase protein cyoD
   dioxygen [cytosol] + 5 H+ [cytosol] + 2 an ubiquinol [cytosol] → 2 H2O [cytosol] + 2 a ubiquinone [cytosol] + 5 H+ [extracellular]
   Genes: (UTI89_C0452) or (UTI89_C0455)

NAD salvage pathway III (to nicotinamide riboside)
1. NADH pyrophosphatase
   NAD+ + H2O → AMP + β-nicotinamide D-ribonucleotide + 2 H+  (cytosol)
   Genes: UTI89_C3823

aldoxime degradation
1. Pyrazinamidase/nicotinamidase
   H2O + nicotinamide → ammonium + nicotinate  (cytosol)
   Genes: UTI89_C1964

nitrate reduction V (assimilatory)
1. Respiratory nitrate reductase 2
   H+ + nitrate + NADPH → nitrite + NADP+ + H2O  (cytosol)
   Genes: (UTI89_C1684) or (UTI89_C1423) or (UTI89_C1422) or (UTI89_C2484) or (UTI89_C1685) or (UTI89_C1683) or (UTI89_C1421) or (UTI89_C1686) or (UTI89_C1424)
2. Nitrite reductase [NAD(P)H]
   nitrite + 3 NAD(P)H + 5 H+ → ammonium + 3 NAD(P)+ + 2 H2O  (cytosol)
   Genes: (UTI89_C3869) or (UTI89_C3870)

L-citrulline degradation
1. Carbamate kinase
   carbamate + ATP ⇌ carbamoyl phosphate + ADP  (cytosol)
   Genes: (UTI89_C0036) or (UTI89_C0549) or (UTI89_C0037) or (UTI89_C4856)
2. Ornithine carbamoyltransferase
   L-ornithine + carbamoyl phosphate ⇌ H+ + L-citrulline + phosphate  (cytosol)
   Genes: (UTI89_C4860) or (UTI89_C4855)

putrescine biosynthesis III
1. Ornithine decarboxylase, constitutive
   H+ + L-ornithine → CO2 + putrescine  (cytosol)
   Genes: UTI89_C0695

superpathway of ornithine degradation
1. Ornithine decarboxylase, constitutive
   H+ + L-ornithine → CO2 + putrescine  (cytosol)
   Genes: UTI89_C0695

L-arginine degradation I (arginase pathway)
1. Ornithine--oxo-glutarate aminotransferase
   L-ornithine + 2-oxoglutarate ⇌ L-glutamate + L-glutamate-5-semialdehyde  (cytosol)
   Genes: UTI89_C3511

L-proline biosynthesis III
1. Ornithine--oxo-glutarate aminotransferase
   L-ornithine + 2-oxoglutarate ⇌ L-glutamate + L-glutamate-5-semialdehyde  (cytosol)
   Genes: UTI89_C3511
2. Pyrroline-5-carboxylate reductase
   (S)-1-pyrroline-5-carboxylate + NAD(P)H + 2 H+ → L-proline + NAD(P)+  (cytosol)
   Genes: UTI89_C0405

L-arginine degradation VI (arginase 2 pathway)
1. Ornithine--oxo-glutarate aminotransferase
   L-ornithine + 2-oxoglutarate ⇌ L-glutamate + L-glutamate-5-semialdehyde  (cytosol)
   Genes: UTI89_C3511
2. Pyrroline-5-carboxylate reductase
   (S)-1-pyrroline-5-carboxylate + NAD(P)H + 2 H+ → L-proline + NAD(P)+  (cytosol)
   Genes: UTI89_C0405

methylgallate degradation
1. NAD-dependent malic enzyme
   oxaloacetate + H+ → pyruvate + CO2  (cytosol)
   Genes: (UTI89_C2787) or (UTI89_C1697)

syringate degradation
1. NAD-dependent malic enzyme
   oxaloacetate + H+ → pyruvate + CO2  (cytosol)
   Genes: (UTI89_C2787) or (UTI89_C1697)

protocatechuate degradation I (meta-cleavage pathway)
1. NAD-dependent malic enzyme
   oxaloacetate + H+ → pyruvate + CO2  (cytosol)
   Genes: (UTI89_C2787) or (UTI89_C1697)

oxalate degradation VI
1. Probable oxalyl-CoA decarboxylase
   H+ + oxalyl-CoA → CO2 + formyl-CoA  (cytosol)
   Genes: UTI89_C2705

oxalate degradation II
1. Probable oxalyl-CoA decarboxylase
   H+ + oxalyl-CoA → CO2 + formyl-CoA  (cytosol)
   Genes: UTI89_C2705

oxalate degradation III
1. Probable oxalyl-CoA decarboxylase
   H+ + oxalyl-CoA → CO2 + formyl-CoA  (cytosol)
   Genes: UTI89_C2705

chloramphenicol biosynthesis
1. Para-aminobenzoate synthase component I
   chorismate + L-glutamine ⇌ 4-amino-4-deoxychorismate + L-glutamate  (cytosol)
   Genes: (UTI89_C3863) or (UTI89_C2008)

phosphopantothenate biosynthesis II
1. Pantothenate kinase
   (R)-pantothenate + ATP → H+ + (R)-4'-phosphopantothenate + ADP  (cytosol)
   Genes: UTI89_C3802

superpathway of coenzyme A biosynthesis III (mammals)
1. Pantothenate kinase
   (R)-pantothenate + ATP → H+ + (R)-4'-phosphopantothenate + ADP  (cytosol)
   Genes: UTI89_C3802

Methanobacterium thermoautotrophicum biosynthetic metabolism
1. Phosphoenolpyruvate carboxylase
   phosphoenolpyruvate + hydrogencarbonate → phosphate + oxaloacetate  (cytosol)
   Genes: UTI89_C4547

CO2 fixation into oxaloacetate (anaplerotic)
1. Phosphoenolpyruvate carboxylase
   phosphoenolpyruvate + hydrogencarbonate → phosphate + oxaloacetate  (cytosol)
   Genes: UTI89_C4547

D-sorbitol biosynthesis I
1. Glucose-6-phosphate isomerase
   D-glucopyranose 6-phosphate ⇌ β-D-fructofuranose 6-phosphate  (cytosol)
   Genes: UTI89_C4593

sucrose biosynthesis III
1. Glucose-6-phosphate isomerase
   D-glucopyranose 6-phosphate ⇌ β-D-fructofuranose 6-phosphate  (cytosol)
   Genes: UTI89_C4593

chitin biosynthesis
1. Phosphoglucomutase
   α-D-glucopyranose 1-phosphate ⇌ D-glucopyranose 6-phosphate  (cytosol)
   Genes: UTI89_C0693
2. Glucose-6-phosphate isomerase
   D-glucopyranose 6-phosphate ⇌ β-D-fructofuranose 6-phosphate  (cytosol)
   Genes: UTI89_C4593

L-cysteine biosynthesis IX (Trichomonas vaginalis)
1. D-3-phosphoglycerate dehydrogenase
   3-phospho-D-glycerate + NAD+ ⇌ H+ + 3-phosphooxypyruvate + NADH  (cytosol)
   Genes: UTI89_C3299
2. Phosphoserine aminotransferase
   O-phospho-L-serine + 2-oxoglutarate ⇌ L-glutamate + 3-phosphooxypyruvate  (cytosol)
   Genes: UTI89_C0978

cardiolipin biosynthesis II
1. CDP-diacylglycerol--glycerol-3-phosphate 3-phosphatidyltransferase
   a CDP-diacylglycerol + sn-glycerol 3-phosphate → CMP + 1-(3-sn-phosphatidyl)-sn-glycerol 3-phosphate + H+  (cytosol)
   Genes: UTI89_C2113
2. Phosphatidylglycerophosphatase A
   1-(3-sn-phosphatidyl)-sn-glycerol 3-phosphate + H2O → an L-1-phosphatidyl-sn-glycerol + phosphate  (cytosol)
   Genes: (UTI89_C1549) or (UTI89_C0441)

phosphatidylglycerol biosynthesis II (non-plastidic)
1. CDP-diacylglycerol--glycerol-3-phosphate 3-phosphatidyltransferase
   a CDP-diacylglycerol + sn-glycerol 3-phosphate → CMP + 1-(3-sn-phosphatidyl)-sn-glycerol 3-phosphate + H+  (cytosol)
   Genes: UTI89_C2113
2. Phosphatidylglycerophosphatase A
   1-(3-sn-phosphatidyl)-sn-glycerol 3-phosphate + H2O → an L-1-phosphatidyl-sn-glycerol + phosphate  (cytosol)
   Genes: (UTI89_C1549) or (UTI89_C0441)

phosphatidylglycerol biosynthesis I (plastidic)
1. CDP-diacylglycerol--glycerol-3-phosphate 3-phosphatidyltransferase
   a CDP-diacylglycerol + sn-glycerol 3-phosphate → CMP + 1-(3-sn-phosphatidyl)-sn-glycerol 3-phosphate + H+  (cytosol)
   Genes: UTI89_C2113
2. Phosphatidylglycerophosphatase A
   1-(3-sn-phosphatidyl)-sn-glycerol 3-phosphate + H2O → an L-1-phosphatidyl-sn-glycerol + phosphate  (cytosol)
   Genes: (UTI89_C1549) or (UTI89_C0441)

cardiolipin biosynthesis III
1. CDP-diacylglycerol--glycerol-3-phosphate 3-phosphatidyltransferase
   a CDP-diacylglycerol + sn-glycerol 3-phosphate → CMP + 1-(3-sn-phosphatidyl)-sn-glycerol 3-phosphate + H+  (cytosol)
   Genes: UTI89_C2113
2. Phosphatidylglycerophosphatase A
   1-(3-sn-phosphatidyl)-sn-glycerol 3-phosphate + H2O → an L-1-phosphatidyl-sn-glycerol + phosphate  (cytosol)
   Genes: (UTI89_C1549) or (UTI89_C0441)

cardiolipin biosynthesis I
1. CDP-diacylglycerol--glycerol-3-phosphate 3-phosphatidyltransferase
   a CDP-diacylglycerol + sn-glycerol 3-phosphate → CMP + 1-(3-sn-phosphatidyl)-sn-glycerol 3-phosphate + H+  (cytosol)
   Genes: UTI89_C2113
2. Phosphatidylglycerophosphatase A
   1-(3-sn-phosphatidyl)-sn-glycerol 3-phosphate + H2O → an L-1-phosphatidyl-sn-glycerol + phosphate  (cytosol)
   Genes: (UTI89_C1549) or (UTI89_C0441)

sulfoacetaldehyde degradation I
1. Phosphate acetyltransferase
   phosphate + acetyl-CoA ⇌ acetyl phosphate + CoA  (cytosol)
   Genes: UTI89_C2581

sulfolactate degradation II
1. Phosphate acetyltransferase
   phosphate + acetyl-CoA ⇌ acetyl phosphate + CoA  (cytosol)
   Genes: UTI89_C2581

phosphatidylethanolamine biosynthesis I
1. CDP-diacylglycerol--serine O-phosphatidyltransferase
   a CDP-diacylglycerol + L-serine → CMP + a 3-sn-phosphatidyl-L-serine + H+  (cytosol)
   Genes: UTI89_C2908
2. Phosphatidylserine decarboxylase proenzyme
   a 3-sn-phosphatidyl-L-serine + H+ → an L-1-phosphatidylethanolamine + CO2  (cytosol)
   Genes: UTI89_C4760

superpathway of phospholipid biosynthesis II (plants)
1. CDP-diacylglycerol--serine O-phosphatidyltransferase
   a CDP-diacylglycerol + L-serine → CMP + a 3-sn-phosphatidyl-L-serine + H+  (cytosol)
   Genes: UTI89_C2908

streptomycin biosynthesis
1. Phosphoglucomutase
   α-D-glucopyranose 1-phosphate ⇌ D-glucopyranose 6-phosphate  (cytosol)
   Genes: UTI89_C0693

starch degradation V
1. Phosphoglucomutase
   α-D-glucopyranose 1-phosphate ⇌ D-glucopyranose 6-phosphate  (cytosol)
   Genes: UTI89_C0693
2. 4-α-glucosyltransferase
   a maltodextrin + D-glucopyranose ⇌ a maltodextrin + maltose  (cytosol)
   Genes: UTI89_C3917

CDP-6-deoxy-D-gulose biosynthesis
1. Phosphoglucomutase
   α-D-glucopyranose 1-phosphate ⇌ D-glucopyranose 6-phosphate  (cytosol)
   Genes: UTI89_C0693

starch degradation III
1. Phosphoglucomutase
   α-D-glucopyranose 1-phosphate ⇌ D-glucopyranose 6-phosphate  (cytosol)
   Genes: UTI89_C0693

phospholipases
1. Phospholipase A1 precursor
   a phosphatidylcholine + H2O → a 2-acyl-sn-glycero-3-phosphocholine + a fatty acid + H+  (cytosol)
   Genes: UTI89_C4384

phosphatidylcholine acyl editing
1. Phospholipase A1 precursor
   a phosphatidylcholine + H2O → a 2-acyl-sn-glycero-3-phosphocholine + a fatty acid + H+  (cytosol)
   Genes: UTI89_C4384
2. Long-chain-fatty-acid--CoA ligase
   a long-chain fatty acid + CoA + ATP → a long-chain fatty acyl-CoA + diphosphate + AMP  (cytosol)
   Genes: UTI89_C1999

beta-alanine biosynthesis II
1. Propionate--CoA ligase
   CoA + propanoate + ATP → propanoyl-CoA + diphosphate + AMP  (cytosol)
   Genes: UTI89_C0366

(S)-propane-1,2-diol degradation
1. Acetate kinase
   propanoate + ATP ⇌ propanoyl phosphate + ADP  (cytosol)
   Genes: (UTI89_C3550) or (UTI89_C2579)

PRPP biosynthesis
1. Ribose-phosphate pyrophosphokinase
   ATP + D-ribose 5-phosphate ⇌ H+ + AMP + 5-phospho-α-D-ribose 1-diphosphate  (cytosol)
   Genes: UTI89_C1401

4-amino-2-methyl-5-diphosphomethylpyrimidine biosynthesis
1. Phosphomethylpyrimidine kinase
   4-amino-2-methyl-5-(phosphooxymethyl)pyrimidine + ATP → 4-amino-2-methyl-5-(diphosphooxymethyl)pyrimidine + ADP  (cytosol)
   Genes: UTI89_C2377

hydroxymethylpyrimidine salvage
1. Phosphomethylpyrimidine kinase
   4-amino-2-methyl-5-(phosphooxymethyl)pyrimidine + ATP → 4-amino-2-methyl-5-(diphosphooxymethyl)pyrimidine + ADP  (cytosol)
   Genes: UTI89_C2377

pyruvate fermentation to acetate V
1. Pyruvate dehydrogenase (cytochrome)
   pyruvate + CoA + NAD+ → acetyl-CoA + CO2 + NADH  (cytosol)
   Genes: UTI89_C0874
2. Succinyl-CoA synthetase
   succinate + CoA + ATP ⇌ succinyl-CoA + ADP + phosphate  (cytosol)
   Genes: (UTI89_C0723) or (UTI89_C4635) or (UTI89_C4634) or (UTI89_C0724)

superpathway of glycolysis, pyruvate dehydrogenase, TCA, and glyoxylate bypass
1. Pyruvate dehydrogenase (cytochrome)
   pyruvate + CoA + NAD+ → acetyl-CoA + CO2 + NADH  (cytosol)
   Genes: UTI89_C0874

reductive monocarboxylic acid cycle
1. Putative conserved protein
   formate + acetyl-CoA ⇌ pyruvate + CoA  (cytosol)
   Genes: (UTI89_C4542) or (UTI89_C4964) or (UTI89_C0826)

queuosine biosynthesis II (queuine salvage)
1. Queuine tRNA-ribosyltransferase
   queuine + a guanine34 in tRNA → a queuosine34 in tRNA + guanine  (cytosol)
   Genes: UTI89_C0428

pentose phosphate pathway (oxidative branch) II
1. Probable hexulose-6-phosphate synthase
   hexulose 6-phosphate ⇌ D-ribulose 5-phosphate + formaldehyde  (cytosol)
   Genes: (UTI89_C4796) or (UTI89_C4125)

succinate fermentation to butanoate
1. Acetate CoA-transferase
   butanoyl-CoA + acetate ⇌ butanoate + acetyl-CoA  (cytosol)
   Genes: (UTI89_C2503) or (UTI89_C4623) or (UTI89_C2504)

acrylonitrile degradation I
1. Acrylamidase
   acrylamide + H2O → ammonium + acrylate  (cytosol)
   Genes: (UTI89_C2212) or (UTI89_C0629)

adenosylcobinamide-GDP biosynthesis from cobyrinate a,c-diamide
1. Flavodoxin 1
   a [reduced flavoprotein] + 2 cob(II)yrinate a,c-diamide-[corrinoid adenosyltranferase] → an [oxidized flavoprotein] + 2 cob(I)yrinate a,c-diamide-[corrinoid adenosyltranferase] + 2 H+  (cytosol)
   Genes: UTI89_C0689

hydrogen to fumarate electron transfer
1. Fumarate reductase 13 kDa hydrophobic protein
   a menaquinol + fumarate ⇌ a menaquinone + succinate  (cytosol)
   Genes: (UTI89_C4751) or (UTI89_C4753) or (UTI89_C4754) or (UTI89_C4752)
2. hydrogen:menaquinone oxidoreductase
   a menaquinone [cytosol] + 2 H+ [cytosol] + H2 [extracellular] ⇌ a menaquinol [cytosol] + 2 H+ [extracellular]
   Genes: (UTI89_C1042) or (UTI89_C3418) or (UTI89_C3416) or (UTI89_C3419) or (UTI89_C3417)

NADH to fumarate electron transfer
1. Fumarate reductase 13 kDa hydrophobic protein
   a menaquinol + fumarate ⇌ a menaquinone + succinate  (cytosol)
   Genes: (UTI89_C4751) or (UTI89_C4753) or (UTI89_C4754) or (UTI89_C4752)

glycerol-3-phosphate to fumarate electron transfer
1. Fumarate reductase 13 kDa hydrophobic protein
   a menaquinol + fumarate ⇌ a menaquinone + succinate  (cytosol)
   Genes: (UTI89_C4751) or (UTI89_C4753) or (UTI89_C4754) or (UTI89_C4752)
2. Aerobic glycerol-3-phosphate dehydrogenase
   a menaquinone + sn-glycerol 3-phosphate → a menaquinol + glycerone phosphate  (cytosol)
   Genes: (UTI89_C2523) or (UTI89_C2522) or (UTI89_C2521) or (UTI89_C3926)

ribose phosphorylation
1. Ribokinase
   D-ribofuranose + ATP → D-ribofuranose 5-phosphate + ADP + H+  (cytosol)
   Genes: UTI89_C4307

putrescine degradation III
1. Spermidine N(1)-acetyltransferase
   acetyl-CoA + putrescine → CoA + H+ + N-acetylputrescine  (cytosol)
   Genes: UTI89_C1771

canavanine biosynthesis
1. Argininosuccinate synthase
   O-ureido-L-homoserine + L-aspartate + ATP → H+ + canavaninosuccinate + AMP + diphosphate  (cytosol)
   Genes: UTI89_C3604
2. Argininosuccinate lyase
   canavaninosuccinate → L-canavanine + fumarate  (cytosol)
   Genes: UTI89_C4551

L-phenylalanine biosynthesis I
1. Aspartate aminotransferase
   L-phenylalanine + 2-oxoglutarate ⇌ 3-phenyl-2-oxopropanoate + L-glutamate  (cytosol)
   Genes: (UTI89_C4629) or (UTI89_C1000)

L-phenylalanine degradation IV (mammalian, via side chain)
1. Aspartate aminotransferase
   L-phenylalanine + 2-oxoglutarate ⇌ 3-phenyl-2-oxopropanoate + L-glutamate  (cytosol)
   Genes: (UTI89_C4629) or (UTI89_C1000)

L-phenylalanine degradation III
1. Aspartate aminotransferase
   L-phenylalanine + 2-oxoglutarate ⇌ 3-phenyl-2-oxopropanoate + L-glutamate  (cytosol)
   Genes: (UTI89_C4629) or (UTI89_C1000)

L-phenylalanine degradation II (anaerobic)
1. Aspartate aminotransferase
   L-phenylalanine + 2-oxoglutarate ⇌ 3-phenyl-2-oxopropanoate + L-glutamate  (cytosol)
   Genes: (UTI89_C4629) or (UTI89_C1000)

L-phenylalanine degradation VI (Stickland reaction)
1. Aspartate aminotransferase
   L-phenylalanine + 2-oxoglutarate ⇌ 3-phenyl-2-oxopropanoate + L-glutamate  (cytosol)
   Genes: (UTI89_C4629) or (UTI89_C1000)

D-myo-inositol (1,4,5)-trisphosphate degradation
1. Inositol-1-monophosphatase
   1D-myo-inositol 4-monophosphate + H2O → myo-inositol + phosphate  (cytosol)
   Genes: UTI89_C2855

peptidoglycan biosynthesis V (beta-lactam resistance)
1. Phospho-N-acetylmuramoyl-pentapeptide- transferase
   UDP-N-acetyl-α-D-muramoyl-L-alanyl-γ-D-glutamyl-L-lysyl-D-alanine + di-trans,octa-cis-undecaprenyl phosphate → undecaprenyl-diphospho-N-acetylmuramoyl-L-alanyl-γ-D-glutamyl-L-lysyl- D-alanine + UMP  (cytosol)
   Genes: UTI89_C0096

8-amino-7-oxononanoate biosynthesis I
1. BioH protein
   a pimeloyl-[acp] methyl ester + H2O → a pimeloyl-[acp] + methanol + H+  (cytosol)
   Genes: UTI89_C3913
2. 8-amino-7-oxononanoate synthase
   a pimeloyl-[acp] + L-alanine + H+ → (8S)-8-amino-7-oxononanoate + CO2 + a soluble [acyl-carrier protein]  (cytosol)
   Genes: UTI89_C0774

8-amino-7-oxononanoate biosynthesis IV
1. 8-amino-7-oxononanoate synthase
   a pimeloyl-[acp] + L-alanine + H+ → (8S)-8-amino-7-oxononanoate + CO2 + a soluble [acyl-carrier protein]  (cytosol)
   Genes: UTI89_C0774

8-amino-7-oxononanoate biosynthesis II
1. 8-amino-7-oxononanoate synthase
   a pimeloyl-[acp] + L-alanine + H+ → (8S)-8-amino-7-oxononanoate + CO2 + a soluble [acyl-carrier protein]  (cytosol)
   Genes: UTI89_C0774

(R)-cysteate degradation
1. Aspartate aminotransferase
   L-cysteate + 2-oxoglutarate ⇌ 3-sulfopyruvate + L-glutamate  (cytosol)
   Genes: UTI89_C1000

coenzyme M biosynthesis II
1. Aspartate aminotransferase
   L-cysteate + 2-oxoglutarate ⇌ 3-sulfopyruvate + L-glutamate  (cytosol)
   Genes: UTI89_C1000

sulfolactate degradation III
1. Aspartate aminotransferase
   L-cysteate + 2-oxoglutarate ⇌ 3-sulfopyruvate + L-glutamate  (cytosol)
   Genes: UTI89_C1000

acetan biosynthesis
1. Putative colanic biosynthesis UDP-glucose lipid carrier transferase
   UDP-α-D-glucose + di-trans,octa-cis-undecaprenyl phosphate → UMP + α-D-Glc-PP-Und  (cytosol)
   Genes: UTI89_C2320

xanthan biosynthesis
1. Putative colanic biosynthesis UDP-glucose lipid carrier transferase
   UDP-α-D-glucose + di-trans,octa-cis-undecaprenyl phosphate → UMP + α-D-Glc-PP-Und  (cytosol)
   Genes: UTI89_C2320

L-ascorbate degradation IV
1. L-idonate 5-dehydrogenase
   L-idonate + NAD+ → 5-dehydro-D-gluconate + NADH + H+  (cytosol)
   Genes: UTI89_C4874

hydrogen production V
1. hydrogenase
   a reduced hydrogenase 3 + H+ → H2 + an oxidized hydrogenase 3  (cytosol)
   Genes: (UTI89_C3086) or (UTI89_C3087) or (UTI89_C3085) or (UTI89_C3082) or (UTI89_C3083) or (UTI89_C3084)

tRNA methylation (yeast)
1. tRNA (Guanosine-2'-O-)-methyltransferase
   S-adenosyl-L-methionine + a guanine10 in tRNA → an N2-methylguanine10 in tRNA + S-adenosyl-L-homocysteine + H+  (cytosol)
   Genes: UTI89_C4196

two-component alkanesulfonate monooxygenase
1. FMN reductase
   FMN + NADPH + 2 H+ → FMNH2 + NADP+  (cytosol)
   Genes: UTI89_C1009
2. Alkanesulfonate monooxygenase
   an alkylsulfonate + FMNH2 + dioxygen → an aldehyde + sulfite + H2O + FMN + 2 H+  (cytosol)
   Genes: UTI89_C1007

thiamine diphosphate biosynthesis III (Staphylococcus)
1. Thiamine-phosphate pyrophosphorylase
   2-(2-carboxy-4-methylthiazol-5-yl)ethyl phosphate + 4-amino-2-methyl-5-(diphosphooxymethyl)pyrimidine + 2 H+ → thiamine phosphate + CO2 + diphosphate  (cytosol)
   Genes: UTI89_C3826

thiamine diphosphate biosynthesis II (Bacillus)
1. Thiamine-phosphate pyrophosphorylase
   2-(2-carboxy-4-methylthiazol-5-yl)ethyl phosphate + 4-amino-2-methyl-5-(diphosphooxymethyl)pyrimidine + 2 H+ → thiamine phosphate + CO2 + diphosphate  (cytosol)
   Genes: UTI89_C3826
2. Thiamine-monophosphate kinase
   thiamine phosphate + ATP → thiamine diphosphate + ADP  (cytosol)
   Genes: UTI89_C0440

thiamine diphosphate biosynthesis I (E. coli)
1. thiamin phosphate synthase
   2-[(2R,5Z)-2-carboxy-4-methylthiazol-5(2H)-ylidene]ethyl phosphate + 4-amino-2-methyl-5-(diphosphooxymethyl)pyrimidine + 2 H+ → thiamine phosphate + CO2 + diphosphate  (cytosol)
   Genes: UTI89_C3826
2. Thiamine-monophosphate kinase
   thiamine phosphate + ATP → thiamine diphosphate + ADP  (cytosol)
   Genes: UTI89_C0440

selenate reduction
1. Sulfate adenylyltransferase
   selenate + ATP + H+ → adenosine 5'-phosphoselenate + diphosphate  (cytosol)
   Genes: (UTI89_C3122) or (UTI89_C3123)

lipoate salvage II
1. Lipoate-protein ligase A
   H+ + (R)-lipoate + ATP → [(R)-lipoyl]adenylate + diphosphate  (cytosol)
   Genes: UTI89_C5157
2. Lipoate-protein ligase A
   [(R)-lipoyl]adenylate + [glycine cleavage system lipoyl-carrier protein]-L-lysine → a [glycine-cleavage complex H protein] N6-[(R)-lipoyl]-L-lysine + AMP + 2 H+  (cytosol)
   Genes: UTI89_C5157

fatty acid salvage
1. Putative crotonase
   (2E)-dec-2-enoyl-CoA + H2O → (S)-3-hydroxydecanoyl-CoA  (cytosol)
   Genes: UTI89_C4622
2. Probable 3-ketoacyl-CoA thiolase
   3-oxodecanoyl-CoA + CoA → octanoyl-CoA + acetyl-CoA  (cytosol)
   Genes: (UTI89_C4430) or (UTI89_C2626)

diacylglycerol and triacylglycerol biosynthesis
1. Glycerol-3-phosphate acyltransferase
   an acyl-CoA + sn-glycerol 3-phosphate → a 1-acyl-sn-glycerol 3-phosphate + CoA  (cytosol)
   Genes: UTI89_C4611
2. 1-acyl-sn-glycerol-3-phosphate acyltransferase
   an acyl-CoA + a 1-acyl-sn-glycerol 3-phosphate → a 1,2-diacyl-sn-glycerol 3-phosphate + CoA  (cytosol)
   Genes: UTI89_C3444

phospholipid remodeling (phosphatidylethanolamine, yeast)
1. Lysophospholipase L2
   1-(oleoyl)-sn-glycero-3-phosphoethanolamine + H2O → sn-glycero-3-phosphoethanolamine + oleate + H+  (cytosol)
   Genes: UTI89_C4389
2. glycerophosphorylethanolamine phosphodiesterase
   sn-glycero-3-phosphoethanolamine + H2O → sn-glycerol 3-phosphate + ethanolamine + H+  (cytosol)
   Genes: (UTI89_C2519) or (UTI89_C3956)

[2Fe-2S] iron-sulfur cluster biosynthesis
1. Cysteine desulfurase
   L-cysteine + a [cysteine desulfurase]-S-sulfanyl-[disordered-form scaffold protein] complex → L-alanine + an S-sulfanyl-[cysteine desulfurase]-S-sulfanyl-[disordered-form scaffold protein] complex  (cytosol)
   Genes: UTI89_C2852
2. Cysteine desulfurase
   L-cysteine + an [L-cysteine desulfurase] → L-alanine + an S-sulfanyl-[L-cysteine desulfurase]  (cytosol)
   Genes: UTI89_C2852

hypoglycin biosynthesis
1. L-serine dehydratase 1
   L-threonine → (2Z)-2-aminobut-2-enoate + H2O + H+  (cytosol)
   Genes: (UTI89_C4328) or (UTI89_C3552) or (UTI89_C3168) or (UTI89_C2010) or (UTI89_C3547)
2. Gamma-glutamyltranspeptidase precursor
   glutathione + hypoglycin A → hypoglycin B + L-cysteinylglycine  (cytosol)
   Genes: UTI89_C3954

L-serine degradation
1. L-serine dehydratase 2
   L-serine → H2O + 2-aminoprop-2-enoate  (cytosol)
   Genes: (UTI89_C3168) or (UTI89_C2010) or (UTI89_C3547)

L-phenylalanine biosynthesis III (cytosolic, plants)
1. Aromatic-amino-acid aminotransferase
   L-tyrosine + 3-phenyl-2-oxopropanoate ⇌ 3-(4-hydroxyphenyl)pyruvate + L-phenylalanine  (cytosol)
   Genes: UTI89_C4629

luteolin triglucuronide degradation
1. luteolin triglucoronide β-glucuronidase
   luteolin 7-O-[β-D-glucosyluronate-(1,2)-β-D-glucosiduronate]-4'-O-β-D-glucosiduronate + H2O → luteolin 7-O-β-D-diglucuronide + β-D-glucuronate  (cytosol)
   Genes: UTI89_C1805
2. luteolin monoglucuronide β-glucuronidase
   luteolin 7-O-β-D-glucuronide + H2O → luteolin + β-D-glucuronate + H+  (cytosol)
   Genes: UTI89_C1805

Rapoport-Luebering glycolytic shunt
1. Probable phosphoglycerate mutase 2
   a [protein]-L-histidine + 2,3-diphospho-D-glycerate ⇌ a [protein]-Nπ-phospho-L-histidine + 3-phospho-D-glycerate  (cytosol)
   Genes: (UTI89_C4157) or (UTI89_C5168) or (UTI89_C0752)

L-tryptophan degradation II (via pyruvate)
1. Tryptophanase
   L-tryptophan ⇌ indole + 2-aminoprop-2-enoate  (cytosol)
   Genes: UTI89_C4261

D-serine degradation
1. D-serine dehydratase
   D-serine → 2-aminoprop-2-enoate + H2O  (cytosol)
   Genes: UTI89_C4955 and UTI89_C2697

1,2-propanediol biosynthesis from lactate (engineered)
1. Putative propionate CoA-transferase
   acetyl-CoA + (R)-lactate ⇌ acetate + (R)-lactoyl-CoA  (cytosol)
   Genes: UTI89_C4623
2. Putative propionate CoA-transferase
   acetyl-CoA + (S)-lactate ⇌ acetate + (S)-lactoyl-CoA  (cytosol)
   Genes: UTI89_C4623

glycerol-3-phosphate to hydrogen peroxide electron transport
1. Aerobic glycerol-3-phosphate dehydrogenase
   a menaquinone + sn-glycerol 3-phosphate → a menaquinol + glycerone phosphate  (cytosol)
   Genes: (UTI89_C2523) or (UTI89_C2522) or (UTI89_C2521) or (UTI89_C3926)

nitrate reduction IX (dissimilatory)
1. Aerobic glycerol-3-phosphate dehydrogenase
   a menaquinone + sn-glycerol 3-phosphate → a menaquinol + glycerone phosphate  (cytosol)
   Genes: (UTI89_C2523) or (UTI89_C2522) or (UTI89_C2521) or (UTI89_C3926)
2. Respiratory nitrate reductase 2
   nitrate [cytosol] + 2 H+ [cytosol] + a menaquinol [cytosol] → nitrite [cytosol] + H2O [cytosol] + a menaquinone [cytosol] + 2 H+ [extracellular]
   Genes: (UTI89_C1684) or (UTI89_C1422) or (UTI89_C1423) or (UTI89_C2484) or (UTI89_C1685) or (UTI89_C1683) or (UTI89_C1421) or (UTI89_C1686) or (UTI89_C1424)

glycerol-3-phosphate shuttle
1. Aerobic glycerol-3-phosphate dehydrogenase
   an electron-transfer quinone + sn-glycerol 3-phosphate → an electron-transfer quinol + glycerone phosphate  (cytosol)
   Genes: (UTI89_C2522) or (UTI89_C2521) or (UTI89_C3926)

D-arginine degradation
1. D-amino acid dehydrogenase small subunit
   D-arginine + an oxidized unknown electron carrier → iminoarginine + a reduced unknown two electron carrier  (cytosol)
   Genes: UTI89_C1375

starch degradation I
1. Hypothetical protein
   a linear malto-oligosaccharide + H2O → β-maltose  (cytosol)
   Genes: UTI89_C1390
2. Maltodextrin glucosidase
   maltose + H2O → 2 D-glucopyranose  (cytosol)
   Genes: UTI89_C0425

ursodeoxycholate biosynthesis (bacteria)
1. chenodeoxycholate dehydrogenase
   chenodeoxycholate + NAD+ → 7-oxolithocholate + NADH + H+  (cytosol)
   Genes: UTI89_C1807

L-cysteine biosynthesis II (tRNA-dependent)
1. Peptidyl-tRNA hydrolase
   an L-cysteinyl-[tRNACys] + H2O → L-cysteine + a tRNACys + H+  (cytosol)
   Genes: UTI89_C1398

triclosan resistance
1. Enoyl-[acyl-carrier-protein] reductase (NADH)
   a trans-2-enoyl-[acyl-carrier protein] + NADH + H+ → a 2,3,4-saturated fatty acyl-[acp] + NAD+  (cytosol)
   Genes: UTI89_C1561

echinomycin and triostin A biosynthesis
1. Acyl carrier protein
   quinoxaline-2-carboxyl adenylate + an aryl-carrier protein → a quinoxaline-2-carboxyl-[aryl-carrier protein] + AMP + H+  (cytosol)
   Genes: UTI89_C1220

Arg/N-end rule pathway (eukaryotic)
1. Methionine aminopeptidase
   an N-terminal-L-methionyl-L-cysteinyl-[protein] + H2O → an N-terminal L-cysteinyl-[protein] + L-methionine  (cytosol)
   Genes: UTI89_C0182

dimethyl sulfide degradation II (oxidation)
1. Alkanesulfonate monooxygenase
   methanesulfonate + dioxygen + FMNH2 → formaldehyde + sulfite + H2O + FMN + 2 H+  (cytosol)
   Genes: UTI89_C1007

lupulone and humulone biosynthesis
1. Acetyl-coenzyme A synthetase
   ATP + 3-methylbutanoate + CoA → diphosphate + AMP + 3-methylbutanoyl-CoA  (cytosol)
   Genes: UTI89_C4659

colupulone and cohumulone biosynthesis
1. Acetyl-coenzyme A synthetase
   ATP + isobutanoate + CoA → diphosphate + AMP + isobutanoyl-CoA  (cytosol)
   Genes: UTI89_C4659

adlupulone and adhumulone biosynthesis
1. Acetyl-coenzyme A synthetase
   ATP + 2-methylbutanoate + CoA → diphosphate + AMP + (2S)-2-methylbutanoyl-CoA  (cytosol)
   Genes: UTI89_C4659

sulfide oxidation IV (metazoa)
1. Putative thiosulfate sulfurtransferase ynjE precursor
   S-sulfanylglutathione + sulfite + H+ → glutathione + thiosulfate  (cytosol)
   Genes: (UTI89_C3925) or (UTI89_C1953)

adenosylcobinamide-GDP salvage from cobinamide I
1. Ethanolamine utilization cobalamin adenosyltransferase
   2 ATP + 2 [corrinoid adenosyltranferase]-cob(I)inamide → 2 adenosylcobinamide + 2 triphosphate + 2 a  (cytosol)
   Genes: (UTI89_C1538) or (UTI89_C2783)
2. Ethanolamine utilization cobalamin adenosyltransferase
   cob(II)inamide + a → [corrinoid adenosyltranferase]-cob(II)inamide  (cytosol)
   Genes: (UTI89_C1538) or (UTI89_C2783)

adenosylcobinamideGDP salvage from cobinamide II
1. Ethanolamine utilization cobalamin adenosyltransferase
   2 ATP + 2 [corrinoid adenosyltranferase]-cob(I)inamide → 2 adenosylcobinamide + 2 triphosphate + 2 a  (cytosol)
   Genes: (UTI89_C1538) or (UTI89_C2783)
2. Ethanolamine utilization cobalamin adenosyltransferase
   cob(II)inamide + a → [corrinoid adenosyltranferase]-cob(II)inamide  (cytosol)
   Genes: (UTI89_C1538) or (UTI89_C2783)

petrobactin biosynthesis
1. Holo-[acyl-carrier protein] synthase
   an apo-[aryl-carrier protein] + CoA → adenosine 3',5'-bisphosphate + a holo-[aryl-carrier protein] + H+  (cytosol)
   Genes: UTI89_C2884

ophthalmate biosynthesis
1. Glutamate--cysteine ligase
   L-glutamate + (S)-2-aminobutanoate + ATP → γ-L-glutamyl-(S)-2-aminobutanoate + ADP + phosphate + H+  (cytosol)
   Genes: UTI89_C3050
2. Glutathione synthetase
   glycine + γ-L-glutamyl-(S)-2-aminobutanoate + ATP → ophthalmate + ADP + phosphate + H+  (cytosol)
   Genes: UTI89_C3336

cellulose degradation II (fungi)
1. Endoglucanase precursor
   cellulose + H2O → 2 a cellodextrin  (cytosol)
   Genes: UTI89_C4063

bryostatin biosynthesis
1. Malonyl CoA-acyl carrier protein transacylase
   malonyl-CoA + a holo [BryU acyl-carrier protein] → CoA + a malonyl-[BryU acyl-carrier protein]  (cytosol)
   Genes: UTI89_C1217
2. Malonyl CoA-acyl carrier protein transacylase
   malonyl-CoA + a holo [BryP acyl-carrier protein] → CoA + a malonyl-[BryP acyl-carrier protein]  (cytosol)
   Genes: UTI89_C1217

pederin biosynthesis
1. Malonyl CoA-acyl carrier protein transacylase
   malonyl-CoA + a holo [PedD acyl-carrier protein] → CoA + a malonyl-[PedD acyl-carrier protein]  (cytosol)
   Genes: UTI89_C1217
2. Malonyl CoA-acyl carrier protein transacylase
   malonyl-CoA + a holo [PedN acyl-carrier protein] → CoA + a malonyl[PedN acyl-carrier protein]  (cytosol)
   Genes: UTI89_C1217

anandamide biosynthesis I
1. Glycerophosphoryl diester phosphodiesterase, periplasmic precursor
   sn-glycero-3-phospho-N-(arachidonoyl)ethanolamine + H2O → anandamide + sn-glycerol 3-phosphate + H+  (cytosol)
   Genes: (UTI89_C2519) or (UTI89_C3956)
2. Phospholipase A1 precursor
   an N-arachidonoyl-phosphatidylethanolamine + H2O → an N-arachidonoyl-2-acyl-1-lysophosphatidylethanolamine + a fatty acid + H+  (cytosol)
   Genes: UTI89_C4384

chlorpyrifos degradation
1. Putative phosphotriesterase-related protein
   chlorpyrifos + H2O → 3,5,6-trichloropyridine-2-ol + diethylthiophosphate + H+  (cytosol)
   Genes: UTI89_C2246

cytidylyl molybdenum cofactor sulfurylation
1. Cysteine desulfurase
   L-cysteine + a [cytidylyl molybdenum cofactor chaperone]-cytidylyl molybdenum cofactor + a reduced unknown two electron carrier → L-alanine + a [cytidylyl molybdenum cofactor chaperone]-cytidylyl molybdenum cofactor (sulfo-dioxo) + H2O + an oxidized unknown electron carrier  (cytosol)
   Genes: UTI89_C2852

bis(guanylyl molybdopterin) cofactor sulfurylation
1. Cysteine desulfurase
   an [L-cysteine desulfurase]-S-sulfanyl-L-cysteine + a [bis(guanylyl molybdopterin) cofactor chaperone]-L-cysteine → a [bis(guanylyl molybdopterin) cofactor chaperone]-S-sulfanyl-L-cysteine + an [L-cysteine desulfurase]-L-cysteine  (cytosol)
   Genes: UTI89_C2852
2. Cysteine desulfurase
   L-cysteine + an [L-cysteine desulfurase]-L-cysteine → L-alanine + an [L-cysteine desulfurase]-S-sulfanyl-L-cysteine  (cytosol)
   Genes: UTI89_C2852

acrylate degradation II
1. Propionate--CoA ligase
   CoA + acrylate + ATP → acryloyl-CoA + diphosphate + AMP  (cytosol)
   Genes: UTI89_C0366

Kdo transfer to lipid IVA (P. gingivalis)
1. 3-deoxy-D-manno-octulosonic-acid transferase
   CMP-3-deoxy-β-D-manno-octulosonate + lipid IVA (P. gingivalis) → α-Kdo-(2→6)-lipid IVA (P. gingivalis) + CMP + H+  (cytosol)
   Genes: UTI89_C4176

beta-alanine biosynthesis IV
1. Putative betaine aldehyde dehydrogenase
   NAD(P)+ + H2O + 3-aminopropanal → NAD(P)H + 2 H+ + β-alanine  (cytosol)
   Genes: (UTI89_C1663) or (UTI89_C0341)

beta-alanine biosynthesis I
1. Putative betaine aldehyde dehydrogenase
   NAD(P)+ + H2O + 3-aminopropanal → NAD(P)H + 2 H+ + β-alanine  (cytosol)
   Genes: (UTI89_C1663) or (UTI89_C0341)

gamma-glutamyl cycle
1. Gamma-glutamyltranspeptidase precursor
   glutathione + a proteinogenic amino acid → an α-(γ-L-glutamyl)-L-amino acid + L-cysteinylglycine  (cytosol)
   Genes: UTI89_C3954

phytate degradation I
1. Inositol-1-monophosphatase
   1D-myo-inositol 2-monophosphate + H2O → myo-inositol + phosphate  (cytosol)
   Genes: UTI89_C2855
2. Inositol-1-monophosphatase
   H2O + 1D-myo-inositol 1-monophosphate → myo-inositol + phosphate  (cytosol)
   Genes: UTI89_C2855

sterculate biosynthesis
1. Cyclopropane-fatty-acyl-phospholipid synthase
   S-adenosyl-L-methionine + a [phospholipid]-oleate → a [phospholipid]-dihydrosterculate + S-adenosyl-L-homocysteine + H+  (cytosol)
   Genes: UTI89_C1852

L-histidine degradation V
1. L-lactate dehydrogenase
   3-(imidazol-5-yl)lactate + NAD+ ⇌ 3-(imidazol-5-yl)pyruvate + NADH + H+  (cytosol)
   Genes: UTI89_C4146

glycogen biosynthesis II (from UDP-D-Glucose)
1. 1,4-alpha-glucan branching enzyme
   a glucosylated glycogenin → a glycogen  (cytosol)
   Genes: UTI89_C3941

2-oxoisovalerate decarboxylation to isobutanoyl-CoA
1. Dihydrolipoamide dehydrogenase
   an [apo BCAA dehydrogenase E2 protein] N6-dihydrolipoyl-L-lysine + NAD+ ⇌ a [BCAA dehydrogenase E2 protein] N6-lipoyl-L-lysine + NADH + H+  (cytosol)
   Genes: UTI89_C0129

wax esters biosynthesis II
1. Long-chain-fatty-acid--CoA ligase
   a long-chain fatty acid + CoA + ATP → a long-chain fatty acyl-CoA + diphosphate + AMP  (cytosol)
   Genes: UTI89_C1999

alkane biosynthesis II
1. Long-chain-fatty-acid--CoA ligase
   a long-chain fatty acid + CoA + ATP → a long-chain fatty acyl-CoA + diphosphate + AMP  (cytosol)
   Genes: UTI89_C1999

long chain fatty acid ester synthesis (engineered)
1. Long-chain-fatty-acid--CoA ligase
   a long-chain fatty acid + CoA + ATP → a long-chain fatty acyl-CoA + diphosphate + AMP  (cytosol)
   Genes: UTI89_C1999

long-chain fatty acid activation
1. Long-chain-fatty-acid--CoA ligase
   a long-chain fatty acid + CoA + ATP → a long-chain fatty acyl-CoA + diphosphate + AMP  (cytosol)
   Genes: UTI89_C1999

sucrose degradation V (sucrose alpha-glucosidase)
1. Fructose-bisphosphate aldolase class II
   β-D-fructofuranose 1-phosphate ⇌ glycerone phosphate + D-glyceraldehyde  (cytosol)
   Genes: (UTI89_C3308) or (UTI89_C2371)
2. Triosephosphate isomerase
   D-glyceraldehyde 3-phosphate ⇌ glycerone phosphate  (cytosol)
   Genes: UTI89_C4503